Transport in an organism or community that the file does not name (part 2 of 2)
Subsystem of SRR9220135.asm1 (Gibbons-Lab/2021_microbiome_course_data), a genome-scale metabolic model of an organism or community that the file does not name. It holds 221 reactions and 260 genes.
The model file names no subsystems; reactions are grouped by the subsystem or pathway that their identifiers have in BiGG, VMH, KEGG or MetaCyc, so a group may be only a fragment of its pathway.

114. Tripeptide transport (LYSGLUGLYtr)
   ATP [cytosol] + H2O [cytosol] + Lysine-glutamine-glycine tripeptide [extracellular space] => ADP [cytosol] + H+ [cytosol] + Lysine-glutamine-glycine tripeptide [cytosol] + Phosphate [cytosol]
   Genes: k141_255_62

115. L lysine transport out via proton antiport reversible (LYSt3r)
   H+ [extracellular space] + L-Lysine [cytosol] => H+ [cytosol] + L-Lysine [extracellular space]
   Genes: k141_134_1 or k141_99_56
   MetaNetX MNXR101267

116. MALTHPabc
   ATP [cytosol] + H2O [cytosol] + Maltoheptaose [extracellular space] => ADP [cytosol] + H+ [cytosol] + Maltoheptaose [cytosol] + Phosphate [cytosol]
   Genes: k141_264_8 and k141_281_64
   MetaNetX MNXR101352

117. Maltohexaose transport via ABC system (MALTHXabc)
   ATP [cytosol] + H2O [cytosol] + Maltohexaose [extracellular space] => ADP [cytosol] + H+ [cytosol] + Maltohexaose [cytosol] + Phosphate [cytosol]
   Genes: k141_264_8 and k141_264_9 and k141_281_64
   MetaNetX MNXR101353

118. Maltotriose transport via ABC system (MALTTRabc), EC 3.6.3
   ATP [cytosol] + H2O [cytosol] + Maltotriose [extracellular space] => ADP [cytosol] + H+ [cytosol] + Maltotriose [cytosol] + Phosphate [cytosol]
   Genes: (k141_264_10 and k141_264_8) or (k141_264_10 and k141_264_8 and k141_264_9) or (k141_264_8 and k141_264_9 and k141_281_64)
   MetaNetX MNXR101358

119. Maltose transport via ABC system (MALTabc), EC 3.6.3.19
   ATP [cytosol] + H2O [cytosol] + Maltose [extracellular space] => ADP [cytosol] + H+ [cytosol] + Maltose [cytosol] + Phosphate [cytosol]
   Genes: k141_220_109 or k141_264_8 or k141_281_64 or (k141_220_109 and k141_264_9) or (k141_264_10 and k141_264_8) or (k141_264_8 and k141_264_9) or (k141_264_8 and k141_281_64) or (k141_220_108 and k141_220_110 and k141_264_8) or (k141_264_10 and k141_264_8 and k141_264_9)
   Rhea 22132, 22133; MetaNetX MNXR101362

120. Maltose transport via PEP:Pyr PTS (MALTpts)
   Maltose [extracellular space] + Phosphoenolpyruvate [cytosol] => Maltose 6'-phosphate [cytosol] + Pyruvate [cytosol]
   Genes: (k141_161_40 and k141_284_14) or (k141_284_15 and k141_300_59) or (k141_245_44 and k141_255_76 and k141_284_14)
   MetaNetX MNXR101363

121. L malate reversible transport via proton symport (MALt2r)
   H+ [extracellular space] + L-Malate [extracellular space] => H+ [cytosol] + L-Malate [cytosol]
   Genes: k141_115_10 or k141_304_8 or k141_47_63
   MetaNetX MNXR101372

122. Namalate symporter (MALt4)
   L-Malate [extracellular space] + Sodium [extracellular space] => L-Malate [cytosol] + Sodium [cytosol]
   Genes: k141_115_10
   MetaNetX MNXR101368

123. Na+/malate symporter (MALt5)
   L-Malate [extracellular space] + Sodium [extracellular space] => L-Malate [periplasm] + Sodium [periplasm]
   Genes: k141_164_111
   MetaNetX MNXR101368

124. D-mannose transport via PEP:Pyr PTS (MANpts)
   D-Mannose [extracellular space] + Phosphoenolpyruvate [cytosol] => D-Mannose 6-phosphate [cytosol] + Pyruvate [cytosol]
   Genes: (k141_115_124 and k141_284_14) or (k141_115_125 and k141_284_14) or (k141_115_126 and k141_284_14) or (k141_115_126 and k141_91_36) or (k141_17_9 and k141_91_38) or (k141_228_3 and k141_7_55) or (k141_284_14 and k141_92_23) or (k141_17_7 and k141_17_8 and k141_17_9) or (k141_192_11 and k141_69_19 and k141_7_55) or (k141_245_44 and k141_284_14 and k141_92_23) or (k141_115_124 and k141_115_126 and k141_45_3 and k141_91_36) or (k141_17_7 and k141_17_8 and k141_45_2 and k141_91_35)
   MetaNetX MNXR101401

125. Melibiose transport via ABC system (import) (MELIBabc)
   ATP [cytosol] + H2O [cytosol] + Melibiose [extracellular space] => ADP [cytosol] + H+ [cytosol] + Melibiose [cytosol] + Phosphate [cytosol]
   Genes: k141_264_10 and k141_264_8 and k141_264_9
   MetaNetX MNXR138586

126. D-methionine transport via ABC system (METDabc)
   ATP [cytosol] + H2O [cytosol] + D-Methionine [extracellular space] => ADP [cytosol] + H+ [cytosol] + D-Methionine [cytosol] + Phosphate [cytosol]
   Genes: (k141_119_14 and k141_119_15) or (k141_115_218 and k141_115_219 and k141_73_17) or (k141_119_13 and k141_119_14 and k141_119_15) or (k141_119_14 and k141_119_15 and k141_161_6)
   Rhea 29767, 29768; MetaNetX MNXR101472

127. L-Methionine S-oxide transport via ABC system (METSOX1abc)
   ATP [cytosol] + H2O [cytosol] + L-Methionine Sulfoxide [extracellular space] => ADP [cytosol] + H+ [cytosol] + L-Methionine Sulfoxide [cytosol] + Phosphate [cytosol]
   Genes: k141_119_14 or (k141_119_13 and k141_119_14)

128. L-Methionine R-oxide transport via ABC system (METSOX2abc)
   ATP [cytosol] + H2O [cytosol] + L-methionine-R-sulfoxide [extracellular space] => ADP [cytosol] + H+ [cytosol] + L-methionine-R-sulfoxide [cytosol] + Phosphate [cytosol]
   Genes: k141_119_14 or (k141_119_13 and k141_119_14)

129. L methionine R oxide transport via ABC system (METSRabc)
   ATP [cytosol] + H2O [cytosol] + L methionine R oxide [extracellular space] => ADP [cytosol] + H+ [cytosol] + L methionine R oxide [cytosol] + Phosphate [cytosol]
   Genes: (k141_115_218 and k141_115_219 and k141_73_17) or (k141_119_13 and k141_119_14 and k141_119_15)
   MetaNetX MNXR101487

130. L methionine S oxide transport via ABC system (METSabc)
   ATP [cytosol] + H2O [cytosol] + L Methionine S oxide [extracellular space] => ADP [cytosol] + H+ [cytosol] + L Methionine S oxide [cytosol] + Phosphate [cytosol]
   Genes: (k141_115_218 and k141_115_219 and k141_73_17) or (k141_119_13 and k141_119_14 and k141_119_15)
   MetaNetX MNXR101482

131. L-methionine transport via ABC system (METabc)
   ATP [cytosol] + H2O [cytosol] + L-Methionine [extracellular space] => ADP [cytosol] + H+ [cytosol] + L-Methionine [cytosol] + Phosphate [cytosol]
   Genes: k141_115_218 or k141_115_219 or k141_119_14 or k141_164_73 or k141_245_177 or (k141_119_13 and k141_119_14) or (k141_119_14 and k141_119_15) or (k141_115_218 and k141_115_219 and k141_73_17) or (k141_119_13 and k141_119_14 and k141_119_15) or (k141_119_14 and k141_119_15 and k141_161_6)
   Rhea 29779, 29780; MetaNetX MNXR101489

132. Mannitol transport via PEP:Pyr PTS (MNLpts)
   D-Mannitol [extracellular space] + Phosphoenolpyruvate [cytosol] => D-Mannitol 1-phosphate [cytosol] + Pyruvate [cytosol]
   Genes: (k141_220_164 and k141_246_5) or (k141_246_5 and k141_284_14) or (k141_220_164 and k141_246_5 and k141_284_14 and k141_302_2)
   MetaNetX MNXR101677

133. Methanesulfonate transport via ABC system (MSO3abc)
   ATP [cytosol] + H2O [cytosol] + Methanesulfonate [extracellular space] => ADP [cytosol] + H+ [cytosol] + Methanesulfonate [cytosol] + Phosphate [cytosol]
   Genes: k141_24_26 and k141_253_21
   MetaNetX MNXR101741

134. NADH: quinone oxidoreductas, NQR-type (NADHNQR)
   4 H+ [cytosol] + Sodium [cytosol] + NADH [cytosol] + Ubiquinone-8 [cytosol] => 3 H+ [periplasm] + Sodium [periplasm] + NAD+ [cytosol] + Ubiquinol-8 [cytosol]
   Genes: k141_255_65
   MetaNetX MNXR101878

135. Sodium proton antiporter (H:NA is 2) (NAt3_2)
   2 H+ [extracellular space] + Sodium [cytosol] => 2 H+ [cytosol] + Sodium [extracellular space]
   Genes: k141_106_90 or k141_220_13 or (k141_220_13 and k141_73_13)
   Rhea 29251, 29252; MetaNetX MNXR101915

136. Nitrate transport in via proton symport (NO3t2)
   H+ [extracellular space] + Nitrate [extracellular space] => H+ [cytosol] + Nitrate [cytosol]
   Genes: k141_151_35 or k141_51_12
   MetaNetX MNXR101993

137. Octadecanoate transport via proton symport (OCDCAt2pp)
   H+ [periplasm] + Octadecanoate (n-C18:0) [periplasm] => H+ [cytosol] + Octadecanoate (n-C18:0) [cytosol]
   Genes: k141_174_14
   MetaNetX MNXR102142

138. Octadecenoate transport via proton symport (OCDCEAt2pp)
   H+ [periplasm] + Octadecenoate (n-C18:1) [periplasm] => H+ [cytosol] + Octadecenoate (n-C18:1) [cytosol]
   Genes: k141_174_14
   MetaNetX MNXR102143

139. L phenylalanine reversible transport via proton symport (PHEt2r)
   H+ [extracellular space] + L-Phenylalanine [extracellular space] => H+ [cytosol] + L-Phenylalanine [cytosol]
   Genes: k141_28_12 or k141_308_2
   Rhea 28923, 28924; MetaNetX MNXR102635

140. Phosphate transport via ABC system (PIabc), EC 3.6.3.27
   ATP [cytosol] + H2O [cytosol] + Phosphate [extracellular space] => ADP [cytosol] + H+ [cytosol] + 2 Phosphate [cytosol]
   Genes: k141_136_2 or k141_220_85 or k141_29_24 or k141_29_25 or k141_29_26 or (k141_164_72 and k141_29_26) or (k141_29_24 and k141_29_26) or (k141_29_25 and k141_29_26) or (k141_220_85 and k141_220_86 and k141_29_26) or (k141_220_86 and k141_29_24 and k141_29_26) or (k141_29_24 and k141_29_25 and k141_29_26)
   Rhea 24440, 24441; MetaNetX MNXR102870

141. Phosphate transport in/out via three Na+ symporter (PIt7)
   3 Sodium [extracellular space] + Phosphate [extracellular space] => 3 Sodium [cytosol] + Phosphate [cytosol]
   Genes: k141_172_2
   MetaNetX MNXR102874

142. Diphosphate transport in via ABC system (PPIabc)
   ATP [cytosol] + H2O [cytosol] + Diphosphate [extracellular space] => ADP [cytosol] + H+ [cytosol] + Phosphate [cytosol] + Diphosphate [cytosol]
   Genes: k141_220_85 and k141_220_86 and k141_29_26
   MetaNetX MNXR103111

143. Diphosphate transporter, (PPItex)
   H+ [extracellular space] + Diphosphate [extracellular space] => H+ [cytosol] + Diphosphate [cytosol]
   Genes: k141_136_2

144. Tripeptide Opp3 transport (PROHISGLUtr)
   ATP [cytosol] + H2O [cytosol] + Proline-histidine-glutamine tripeptide [extracellular space] => ADP [cytosol] + H+ [cytosol] + Phosphate [cytosol] + Proline-histidine-glutamine tripeptide [cytosol]
   Genes: k141_164_50 and k141_197_5 and k141_197_6 and k141_197_7 and k141_197_8

145. L-proline transport via ABC system (PROabc)
   ATP [cytosol] + H2O [cytosol] + L-Proline [extracellular space] => ADP [cytosol] + H+ [cytosol] + Phosphate [cytosol] + L-Proline [cytosol]
   Genes: k141_115_218 or k141_115_219 or k141_164_73 or k141_245_177 or k141_265_18 or k141_67_14 or (k141_67_13 and k141_67_14) or (k141_72_22 and k141_72_23)
   Rhea 29815, 29816; MetaNetX MNXR103210

146. Putrescine transport via ABC system (PTRCabc), EC 3.6.3.31
   ATP [cytosol] + H2O [cytosol] + Putrescine [extracellular space] => ADP [cytosol] + H+ [cytosol] + Phosphate [cytosol] + Putrescine [cytosol]
   Genes: k141_145_30 or k141_164_22 or k141_245_19 or (k141_245_19 and k141_245_21 and k141_245_22) or (k141_164_20 and k141_164_21 and k141_164_22 and k141_245_22) or (k141_164_21 and k141_245_19 and k141_245_21 and k141_245_22) or (k141_164_23 and k141_245_19 and k141_245_20 and k141_245_21)
   Rhea 29995, 29996; MetaNetX MNXR103338

147. Agmatine/putrescine antiporter (periplasm) (AGMPTRCtpp)
   Agmatine [periplasm] + Putrescine [cytosol] <=> Agmatine [cytosol] + Putrescine [periplasm]
   Genes: k141_167_6
   MetaNetX MNXR95553

148. Riboflavin transport in via proton symport (RIBFLVt2)
   H+ [extracellular space] + Riboflavin C17H20N4O6 [extracellular space] => H+ [cytosol] + Riboflavin C17H20N4O6 [cytosol]
   Genes: k141_223_9
   MetaNetX MNXR104030

149. L-rhamnose transport (ATP-dependent) (RMNabc)
   ATP [cytosol] + H2O [cytosol] + L-Rhamnose [extracellular space] => ADP [cytosol] + H+ [cytosol] + Phosphate [cytosol] + L-Rhamnose [cytosol]
   Genes: k141_107_6 and k141_107_7 and k141_197_7
   MetaNetX MNXR104040

150. Salicin transport via PEP:Pyr PTS (SALCpts)
   Phosphoenolpyruvate [cytosol] + Salicin [extracellular space] => Pyruvate [cytosol] + Salicin 6-phosphate [cytosol]
   Genes: k141_284_14 or (k141_284_14 and k141_72_54)
   MetaNetX MNXR104266

151. SALCt
   Salicylate [extracellular space] <=> Salicylate [cytosol]

152. Tripeptide transport (SERGLUGLNtr)
   ATP [cytosol] + H2O [cytosol] + Serine-glutamine-glycine tripeptide [extracellular space] => ADP [cytosol] + H+ [cytosol] + Phosphate [cytosol] + Serine-glutamine-glycine tripeptide [cytosol]
   Genes: k141_255_62 or (k141_164_50 and k141_197_5 and k141_197_6 and k141_197_7 and k141_197_8)

153. L-serine transport via ABC system (periplasm) (SERabcpp)
   ATP [cytosol] + H2O [cytosol] + L-Serine [periplasm] => ADP [cytosol] + H+ [cytosol] + Phosphate [cytosol] + L-Serine [cytosol]
   Genes: k141_220_113 and k141_220_114 and k141_220_115
   MetaNetX MNXR104351

154. L serine reversible transport via proton symport (SERt2r)
   H+ [extracellular space] + L-Serine [extracellular space] => H+ [cytosol] + L-Serine [cytosol]
   Genes: k141_216_24 or k141_28_12 or k141_300_80 or k141_99_31
   Rhea 28887, 28888; MetaNetX MNXR104352

155. SKMt2
   H+ [extracellular space] + Shikimate [extracellular space] => H+ [cytosol] + Shikimate [cytosol]
   Genes: k141_304_3
   Rhea 28971, 28972; MetaNetX MNXR104393

156. Siderophore Mediated Iron Acquisition: Staphyloferrin B transport via ABC (SMIA2abc)
   ATP [cytosol] + H2O [cytosol] + Iron bound extracellular staphyloferrin A [extracellular space] => ADP [cytosol] + Fe2+ [cytosol] + H+ [cytosol] + Phosphate [cytosol] + Staphyloferrin A [cytosol]
   Genes: k141_211_40 and k141_96_4 and k141_96_5 and k141_96_6

157. Siderophore Mediated Iron Acquisition: Staphyloferrin A export (SMIA1Eabc)
   ATP [cytosol] + H2O [cytosol] + Staphyloferrin A [cytosol] => ADP [cytosol] + H+ [cytosol] + Phosphate [cytosol] + Staphyloferrin A [extracellular space]
   Genes: k141_211_38 and k141_211_40 and k141_48_50

158. Sulfate transport in via proton symport (SO4t2)
   H+ [extracellular space] + Sulfate [extracellular space] => H+ [cytosol] + Sulfate [cytosol]
   Genes: k141_268_10
   Rhea 28574, 28575; MetaNetX MNXR104466

159. Spermidine transport via ABC system (SPMDabc), EC 3.6.3.31
   ATP [cytosol] + H2O [cytosol] + Spermidine [extracellular space] => ADP [cytosol] + H+ [cytosol] + Phosphate [cytosol] + Spermidine [cytosol]
   Genes: k141_245_19 or k141_245_21 or (k141_245_19 and k141_245_21 and k141_245_22) or (k141_164_20 and k141_164_21 and k141_164_22 and k141_245_22) or (k141_164_21 and k141_245_19 and k141_245_21 and k141_245_22) or (k141_164_23 and k141_245_19 and k141_245_20 and k141_245_21)
   Rhea 29999, 30000; MetaNetX MNXR104494

160. Sucrose ABC transporter (periplasm) (SUCRabcpp_syn)
   ATP [cytosol] + H2O [cytosol] + Sucrose [periplasm] => ADP [cytosol] + H+ [cytosol] + Phosphate [cytosol] + Sucrose [cytosol]
   Genes: k141_264_9 and k141_281_64
   MetaNetX MNXR104639

161. Sucrose transport via PEP:Pyr PTS (SUCpts)
   Phosphoenolpyruvate [cytosol] + Sucrose [extracellular space] => Pyruvate [cytosol] + Sucrose 6-phosphate [cytosol]
   Genes: k141_232_11 or k141_284_14 or (k141_232_11 and k141_284_14) or (k141_284_14 and k141_284_26)
   MetaNetX MNXR104643

162. Sulfoacetate transport via ABC system (SULAabc)
   ATP [cytosol] + H2O [cytosol] + Sulfoacetate [extracellular space] => ADP [cytosol] + H+ [cytosol] + Phosphate [cytosol] + Sulfoacetate [cytosol]
   Genes: k141_24_26 and k141_253_21
   MetaNetX MNXR104645

163. Sulfate transport via ABC system (SULabc), EC 3.6.3.25
   ATP [cytosol] + H2O [cytosol] + Sulfate [extracellular space] => ADP [cytosol] + H+ [cytosol] + Phosphate [cytosol] + Sulfate [cytosol]
   Genes: k141_284_19 or (k141_164_117 and k141_164_118) or (k141_164_117 and k141_284_20) or (k141_164_118 and k141_308_45) or (k141_284_20 and k141_308_45) or (k141_284_19 and k141_284_20 and k141_284_21 and k141_7_19)
   Rhea 10192, 10193; MetaNetX MNXR104655

164. Sulfur diffusion (St)
   Sulfur [extracellular space] <=> Sulfur [cytosol]
   Genes: none (spontaneous)
   MetaNetX MNXR138845

165. Taurine transport via ABC system (TAURabc), EC 3.6.3.36
   ATP [cytosol] + H2O [cytosol] + Taurine [extracellular space] => ADP [cytosol] + H+ [cytosol] + Phosphate [cytosol] + Taurine [cytosol]
   Genes: k141_253_20 or k141_253_21 or k141_253_22 or (k141_24_26 and k141_253_21) or (k141_24_25 and k141_24_26 and k141_24_28)
   Rhea 14613, 14614; MetaNetX MNXR104732

166. Thymidine transport in via proton symport (THMDt2)
   H+ [extracellular space] + Thymidine [extracellular space] => H+ [cytosol] + Thymidine [cytosol]
   Genes: k141_192_18 or k141_216_29 or k141_92_26
   Rhea 29955, 29956; MetaNetX MNXR104818

167. Thiamine transport via ABC system (THMabc)
   ATP [cytosol] + H2O [cytosol] + Thiamin [extracellular space] => ADP [cytosol] + H+ [cytosol] + Phosphate [cytosol] + Thiamin [cytosol]
   Genes: k141_164_62
   MetaNetX MNXR138862

168. L threonine reversible transport via proton symport (THRt2r)
   H+ [extracellular space] + L-Threonine [extracellular space] => H+ [cytosol] + L-Threonine [cytosol]
   Genes: k141_28_12
   Rhea 28883, 28884; MetaNetX MNXR104850

169. Trehalose  transport via ABC system (TREabc)
   ATP [cytosol] + H2O [cytosol] + Trehalose [extracellular space] => ADP [cytosol] + H+ [cytosol] + Phosphate [cytosol] + Trehalose [cytosol]
   Genes: (k141_264_10 and k141_264_8) or (k141_264_8 and k141_281_64)
   MetaNetX MNXR104930

170. Trehalose transport via PEP:Pyr PTS (TREpts), EC 2.7.1.69
   Phosphoenolpyruvate [cytosol] + Trehalose [extracellular space] => Pyruvate [cytosol] + Alpha,alpha'-Trehalose 6-phosphate [cytosol]
   Genes: (k141_232_11 and k141_284_14) or (k141_245_44 and k141_255_76) or (k141_284_14 and k141_72_54)
   MetaNetX MNXR104931

171. L tryptophan reversible transport via proton symport (TRPt2r)
   H+ [extracellular space] + L-Tryptophan [extracellular space] => H+ [cytosol] + L-Tryptophan [cytosol]
   Genes: k141_28_12 or k141_308_2
   Rhea 28879, 28880; MetaNetX MNXR104950

172. Thiosulfate permease (TSULP)
   H+ [extracellular space] + Thiosulfate [extracellular space] => H+ [cytosol] + Thiosulfate [cytosol]
   Genes: k141_203_78

173. Thiosulfate transport via ABC system (TSULabc), EC 3.6.3.25
   ATP [cytosol] + H2O [cytosol] + Thiosulfate [extracellular space] => ADP [cytosol] + H+ [cytosol] + Phosphate [cytosol] + Thiosulfate [cytosol]
   Genes: (k141_164_117 and k141_164_118) or (k141_164_117 and k141_284_20) or (k141_164_118 and k141_308_45) or (k141_284_20 and k141_308_45) or (k141_284_19 and k141_284_20 and k141_284_21 and k141_7_19)
   Rhea 29871, 29872; MetaNetX MNXR104964

174. Tetradecanoate transport via proton symport (TTDCAt2pp)
   H+ [periplasm] + Tetradecanoate (n-C14:0) [periplasm] => H+ [cytosol] + Tetradecanoate (n-C14:0) [cytosol]
   Genes: k141_174_13
   MetaNetX MNXR104971

175. Tetracyline/H+ Antiport (TTRCYCtm)
   H+ [extracellular space] + Tetracycline [cytosol] => H+ [cytosol] + Tetracycline [extracellular space]
   Genes: k141_245_93

176. L tyrosine reversible transport via proton symport (TYRt2r)
   H+ [extracellular space] + L-Tyrosine [extracellular space] => H+ [cytosol] + L-Tyrosine [cytosol]
   Genes: k141_28_12 or k141_308_2
   Rhea 28875, 28876; MetaNetX MNXR105003

177. Urate permease (URATEt_1)
   H+ [extracellular space] + Urate [extracellular space] => H+ [cytosol] + Urate [cytosol]
   Genes: k141_302_11
   MetaNetX MNXR105146

178. Uracil transport in via proton symport (URAt2)
   H+ [extracellular space] + Uracil [extracellular space] => H+ [cytosol] + Uracil [cytosol]
   Genes: k141_151_40 or k141_245_129 or k141_265_4 or k141_302_11
   Rhea 29239, 29240; MetaNetX MNXR105148

179. L-valine transport via ABC system (VALabc)
   ATP [cytosol] + H2O [cytosol] + L-Valine [extracellular space] => ADP [cytosol] + H+ [cytosol] + Phosphate [cytosol] + L-Valine [cytosol]
   Genes: k141_115_218 or k141_115_219 or k141_164_73 or k141_245_177 or (k141_220_113 and k141_220_114 and k141_220_115 and k141_220_116)
   Rhea 29803, 29804; MetaNetX MNXR105187

180. L valine reversible transport via proton symport (VALt2r)
   H+ [extracellular space] + L-Valine [extracellular space] => H+ [cytosol] + L-Valine [cytosol]
   Genes: k141_279_15
   MetaNetX MNXR105188

181. Xanthine transport in via proton symport (XANt2)
   H+ [extracellular space] + Xanthine [extracellular space] => H+ [cytosol] + Xanthine [cytosol]
   Genes: k141_134_38 or k141_151_40 or k141_245_129 or k141_302_11
   Rhea 29663, 29664; MetaNetX MNXR105227

182. Xylotriose ABC transport (XYL3abc)
   ATP [cytosol] + H2O [cytosol] + Xylotriose [extracellular space] => ADP [cytosol] + H+ [cytosol] + Phosphate [cytosol] + Xylotriose [cytosol]
   Genes: k141_281_44
   MetaNetX MNXR105250

183. Oligo-xylan ABC transport (XYLANabc)
   ATP [cytosol] + H2O [cytosol] + Xylan (4 backbone units, 1 glcur side chain) [extracellular space] => ADP [cytosol] + H+ [cytosol] + Phosphate [cytosol] + Xylan (4 backbone units, 1 glcur side chain) [cytosol]
   Genes: k141_281_44 or (k141_107_11 and k141_107_6 and k141_197_7 and k141_197_8 and k141_92_11)
   MetaNetX MNXR105251

184. Xylobiose ABC transport (XYLBabc)
   ATP [cytosol] + H2O [cytosol] + Xylobiose [extracellular space] => ADP [cytosol] + H+ [cytosol] + Phosphate [cytosol] + Xylobiose [cytosol]
   Genes: k141_281_44
   MetaNetX MNXR105252

185. D-xylose transport via ABC system (XYLabc)
   ATP [cytosol] + H2O [cytosol] + D-Xylose [extracellular space] => ADP [cytosol] + H+ [cytosol] + Phosphate [cytosol] + D-Xylose [cytosol]
   Genes: k141_281_44 or (k141_162_16 and k141_86_3) or (k141_107_11 and k141_107_6 and k141_197_7 and k141_197_8 and k141_92_11)
   Rhea 29899, 29900; MetaNetX MNXR105268

186. D-xylose transport in via proton symport (XYLt2)
   H+ [extracellular space] + D-Xylose [extracellular space] => H+ [cytosol] + D-Xylose [cytosol]
   Genes: k141_17_16 or k141_300_32
   Rhea 28959, 28960; MetaNetX MNXR105271

187. Facilitated diffusion (r0963)
   Folate [extracellular space] => Folate [cytosol]
   Genes: k141_223_9
   MetaNetX MNXR105408

188. Acetoin transport via ABC system (ACTNabc)
   R Acetoin [extracellular space] + ATP [cytosol] + H2O [cytosol] => R Acetoin [cytosol] + ADP [cytosol] + H+ [cytosol] + Phosphate [cytosol]
   Genes: k141_245_28 or (k141_164_87 and k141_245_28)
   MetaNetX MNXR95424

189. Acetoin efflux  via ABC system (ACTNabc1)
   R Acetoin [cytosol] + ATP [cytosol] + H2O [cytosol] => R Acetoin [extracellular space] + ADP [cytosol] + H+ [cytosol] + Phosphate [cytosol]
   Genes: k141_164_87 and k141_245_28
   MetaNetX MNXR95425

190. Arginineornithine antiporter (ARGORNt3)
   L-Arginine [extracellular space] + L Ornithine [cytosol] <=> L-Arginine [cytosol] + L Ornithine [extracellular space]
   Genes: k141_153_7

191. Ornithine transport in via proton symport (ORNt2)
   H+ [extracellular space] + L Ornithine [extracellular space] => H+ [cytosol] + L Ornithine [cytosol]
   Genes: k141_153_7
   MetaNetX MNXR102224

192. Cadminum transport out via antiport (CD2t4)
   Cadmium [cytosol] + H+ [extracellular space] + Potassium [extracellular space] => Cadmium [extracellular space] + H+ [cytosol] + Potassium [cytosol]
   Genes: k141_164_130
   MetaNetX MNXR96498

193. Potassium transport via uniport (facilitated diffusion) (Kt1)
   Potassium [extracellular space] <=> Potassium [cytosol]
   Genes: k141_197_12
   Rhea 29463, 29464; MetaNetX MNXR100950

194. NAKtr
   Potassium [cytosol] + Sodium [extracellular space] => Potassium [extracellular space] + Sodium [cytosol]
   Genes: k141_270_2
   MetaNetX MNXR101907

195. Potassium ABC transporter (Kabc), EC 3.6.3.10, 3.6.3.12
   ATP [cytosol] + H2O [cytosol] + Potassium [extracellular space] => ADP [cytosol] + H+ [cytosol] + Potassium [cytosol] + Phosphate [cytosol]
   Genes: k141_278_49 or k141_278_50 or (k141_278_49 and k141_278_50) or (k141_278_48 and k141_278_49 and k141_278_50)
   Rhea 16777, 16778; MetaNetX MNXR100657

196. Ammonium transport out via K+ antiport (NH4t4)
   Potassium [cytosol] + Ammonium [extracellular space] => Potassium [extracellular space] + Ammonium [cytosol]
   Genes: k141_266_10
   MetaNetX MNXR101952

197. Zinc transport out via antiport (ZN2t4)
   H+ [extracellular space] + Potassium [extracellular space] + Zinc [cytosol] => H+ [cytosol] + Potassium [cytosol] + Zinc [extracellular space]
   Genes: k141_164_130
   MetaNetX MNXR105279

198. Zinc transport via ABC system (ZNabc), EC 3.6.3.5
   ATP [cytosol] + H2O [cytosol] + Zinc [extracellular space] => ADP [cytosol] + H+ [cytosol] + Phosphate [cytosol] + Zinc [cytosol]
   Genes: k141_220_128 or k141_269_4 or (k141_115_166 and k141_115_167) or (k141_115_166 and k141_150_75) or (k141_115_166 and k141_269_6) or (k141_115_165 and k141_115_166 and k141_269_6) or (k141_155_2 and k141_220_136 and k141_220_137 and k141_220_138 and k141_220_139)
   Rhea 29795, 29796; MetaNetX MNXR105281

199. Choline transport via ABC system (CHLabc)
   ATP [cytosol] + Choline [extracellular space] + H2O [cytosol] => ADP [cytosol] + Choline [cytosol] + H+ [cytosol] + Phosphate [cytosol]
   Genes: k141_67_14 or (k141_67_13 and k141_67_14) or (k141_67_14 and k141_67_16 and k141_72_22)
   Rhea 38715, 38716; MetaNetX MNXR96691

200. T00114b (CHLabc_rev)
   ATP [cytosol] + Choline [cytosol] + H2O [cytosol] => ADP [cytosol] + Choline [extracellular space] + H+ [cytosol] + Phosphate [cytosol]
   Genes: k141_67_14

201. Cobalt (Co+2) transport via diffusion (extracellular to cytoplasm) (COBALTt5)
   Co2+ [cytosol] <=> Co2+ [extracellular space]
   Genes: k141_7_16 or k141_99_50
   Rhea 28578, 28579; MetaNetX MNXR96821

202. Cobalt transport via ABC system (COabc)
   ATP [cytosol] + Co2+ [extracellular space] + H2O [cytosol] => ADP [cytosol] + Co2+ [cytosol] + H+ [cytosol] + Phosphate [cytosol]
   Genes: k141_106_21 or k141_164_62 or (k141_223_9 and k141_285_10) or (k141_155_2 and k141_220_136 and k141_220_137 and k141_220_138 and k141_220_139)
   Rhea 32779, 32780; MetaNetX MNXR96862

203. Copper transport via ABC system (Cuabc), EC 3.6.3.4
   ATP [cytosol] + Copper [extracellular space] + H2O [cytosol] => ADP [cytosol] + Copper [cytosol] + H+ [cytosol] + Phosphate [cytosol]
   Genes: k141_265_33
   Rhea 10376, 10377; MetaNetX MNXR96952

204. Copper export via ATPase (Cut1), EC 3.6.3.4
   ATP [cytosol] + Copper [cytosol] + H2O [cytosol] => ADP [cytosol] + Copper [extracellular space] + H+ [cytosol] + Phosphate [cytosol]
   Genes: k141_265_33
   Rhea 10376, 10377; MetaNetX MNXR96950

205. LACLt2
   L-Lactate [extracellular space] <=> L-Lactate [cytosol]
   Genes: k141_302_60

206. L LACt3 (L_LACt3)
   H+ [extracellular space] + L-Lactate [cytosol] => H+ [cytosol] + L-Lactate [extracellular space]
   Genes: k141_118_19
   MetaNetX MNXR101278

207. Malate HNa lactate antiporter (MALt10)
   2 H+ [extracellular space] + L-Lactate [cytosol] + L-Malate [extracellular space] + Sodium [cytosol] => 2 H+ [cytosol] + L-Lactate [extracellular space] + L-Malate [cytosol] + Sodium [extracellular space]
   Genes: k141_73_13
   MetaNetX MNXR101369

208. Magnesium transport via ABC system (MG2abc), EC 3.6.3.2
   ATP [cytosol] + H2O [cytosol] + Magnesium [extracellular space] => ADP [cytosol] + H+ [cytosol] + Magnesium [cytosol] + Phosphate [cytosol]
   Genes: k141_232_9
   Rhea 10260, 10261; MetaNetX MNXR101505

209. Magnesium transport in/out via permease (no H+) (MGt5)
   Magnesium [cytosol] <=> Magnesium [extracellular space]
   Genes: k141_154_12 or k141_7_16 or k141_99_50
   Rhea 29827, 29828; MetaNetX MNXR101507

210. Manganese transport via ABC system (MNabc), EC 3.6.3.35
   ATP [cytosol] + H2O [cytosol] + Manganese [extracellular space] => ADP [cytosol] + H+ [cytosol] + Manganese [cytosol] + Phosphate [cytosol]
   Genes: k141_269_4 or k141_93_14 or (k141_269_4 and k141_269_5) or (k141_115_166 and k141_269_3 and k141_269_5) or (k141_164_122 and k141_269_3 and k141_269_6)
   Rhea 17365, 17366; MetaNetX MNXR101680

211. T0034b (MNabc_rev), EC 3.6.3.35
   ATP [cytosol] + H2O [cytosol] + Manganese [cytosol] => ADP [cytosol] + H+ [cytosol] + Manganese [extracellular space] + Phosphate [cytosol]
   Genes: k141_115_167

212. Manganese transport in via proton symport (MNt2)
   H+ [extracellular space] + Manganese [extracellular space] => H+ [cytosol] + Manganese [cytosol]
   Genes: k141_192_16
   Rhea 29007, 29008; MetaNetX MNXR101681

213. Mn2t
   2 H+ [extracellular space] + Manganese [cytosol] => 2 H+ [cytosol] + Manganese [extracellular space]
   Genes: k141_192_16

214. Molybdate transport via ABC system (MOBDabc), EC 3.6.3.29
   ATP [cytosol] + H2O [cytosol] + Molybdate [extracellular space] => ADP [cytosol] + H+ [cytosol] + Molybdate [cytosol] + Phosphate [cytosol]
   Genes: k141_164_117 or k141_164_118 or (k141_115_18 and k141_164_118) or (k141_164_117 and k141_164_118) or (k141_164_117 and k141_284_20) or (k141_164_118 and k141_164_119) or (k141_164_118 and k141_308_45) or (k141_284_20 and k141_308_45) or (k141_164_117 and k141_164_118 and k141_164_119)
   Rhea 22020, 22021; MetaNetX MNXR101689

215. T06232b (MOBDabc_rev), EC 3.6.3.29
   ATP [cytosol] + H2O [cytosol] + Molybdate [cytosol] => ADP [cytosol] + H+ [cytosol] + Molybdate [extracellular space] + Phosphate [cytosol]
   Genes: k141_115_18 and k141_164_118

216. Nickel transport via ABC system (NIabc), EC 3.6.3.24
   ATP [cytosol] + H2O [cytosol] + Nickel [extracellular space] => ADP [cytosol] + H+ [cytosol] + Nickel [cytosol] + Phosphate [cytosol]
   Genes: k141_119_15 or (k141_220_138 and k141_281_45 and k141_92_11) or (k141_164_48 and k141_220_136 and k141_220_138 and k141_220_139) or (k141_155_2 and k141_220_136 and k141_220_137 and k141_220_138 and k141_220_139)
   Rhea 15557, 15558; MetaNetX MNXR101959

217. Nickel transport in/out via permease(noH+) (NIt5)
   Nickel [cytosol] <=> Nickel [extracellular space]
   Genes: k141_99_50
   Rhea 29831, 29832; MetaNetX MNXR101958

218. Nitrite transport in via proton symport, reversible (NO2t2r)
   H+ [extracellular space] + Nitrite [extracellular space] => H+ [cytosol] + Nitrite [cytosol]
   Genes: k141_151_35 or k141_220_30 or k141_51_12
   MetaNetX MNXR101984

219. Nitrite transport out via proton antiport (NO2t3)
   H+ [extracellular space] + Nitrite [cytosol] => H+ [cytosol] + Nitrite [extracellular space]
   Genes: k141_220_30
   Rhea 28979, 28980; MetaNetX MNXR101985

220. D-ribose transport via ABC system (RIBabc), EC 3.6.3.17
   ATP [cytosol] + H2O [cytosol] + D-Ribose [extracellular space] => ADP [cytosol] + H+ [cytosol] + Phosphate [cytosol] + D-Ribose [cytosol]
   Genes: k141_220_109 or (k141_264_8 and k141_281_64) or (k141_86_3 and k141_86_4) or (k141_107_35 and k141_118_4 and k141_162_16) or (k141_220_108 and k141_220_110 and k141_264_8) or (k141_86_3 and k141_86_4 and k141_86_5) or (k141_86_2 and k141_86_3 and k141_86_4 and k141_86_5)
   Rhea 29903, 29904; MetaNetX MNXR104034

221. D ribose transport out via ABC system (RIBabc1)
   ATP [cytosol] + H2O [cytosol] + D-Ribose [cytosol] => ADP [cytosol] + H+ [cytosol] + Phosphate [cytosol] + D-Ribose [extracellular space]
   Genes: k141_86_2 and k141_86_3 and k141_86_4 and k141_86_5
   Rhea 29903, 29904; MetaNetX MNXR104035